A KEGG organism pathway
Organism: Rhodococcus sp. p52 (Prokaryotes > Bacteria > Actinomycetota > Rhodococcus)
The steps and any description are KEGG's general ones. This genome's genes are matched to them by orthology.
Only part of this genome's gene assignments is listed here.

[Reactions]
  di-trans,poly-cis-Undecaprenyl diphosphate => di-trans,poly-cis-Undecaprenyl phosphate. di-trans,poly-cis-Undecaprenyl diphosphate + H2O <=> di-trans,poly-cis-Undecaprenyl phosphate + Orthophosphate (R05627, EC 3.6.1.27). Catalysed by undecaprenyl-diphosphatase: IM25_16915.
  UDP-N-acetyl-D-glucosamine + di-trans,poly-cis-Undecaprenyl phosphate => N-Acetyl-alpha-D-glucosaminyl-diphospho-ditrans,octacis-undecaprenol. UDP-N-acetyl-D-glucosamine + di-trans,poly-cis-Undecaprenyl phosphate <=> N-Acetyl-alpha-D-glucosaminyl-diphospho-ditrans,octacis-undecaprenol + UMP (R12859, EC 2.7.8.33). Catalysed by UDP-GlcNAc:undecaprenyl-phosphate/decaprenyl-phosphate GlcNAc-1-phosphate transferase: IM25_13905.

Name of this pathway: Teichoic acid biosynthesis - Rhodococcus sp. p52
KEGG pathway rhq00552
Class: Metabolism > Glycan biosynthesis and metabolism
